Phenylpropanoid biosynthesis in an organism or community that the file does not name
Subsystem of S54_minglc_871_04-11-2021 (andreas-wagner-uzh/community-assembly-2022), a genome-scale metabolic model of an organism or community that the file does not name. It holds 6 reactions.
The model file names no subsystems; reactions are grouped by the subsystem or pathway that their identifiers have in BiGG, VMH, KEGG or MetaCyc, so a group may be only a fragment of its pathway.

- ATP + CoA + Ferulate -> PPi + AMP + Feruloyl-CoA in the cytosol. Ferulate:CoA ligase (AMP-forming), no gene assigned.
- H2O + NAD + Sinapaldehyde -> NADH + H+ + Sinapate in the cytosol. sinapoyl aldehyde:NAD oxidoreductase, no gene assigned.
- quin + Caffeoyl-CoA <-> CoA + Chlorogenate in the cytosol. Caffeoyl-CoA:quinate O-(hydroxycinnamoyl)transferase, no gene assigned.
- ATP + CoA + cinnm -> PPi + AMP + Cinnamoyl-CoA in the cytosol. trans-Cinnamate:CoA ligase (AMP-forming), no gene assigned.
- NADPH + H+ + Caffeoyl-CoA -> NADP + CoA + Caffeyl aldehyde in the cytosol. 3,4-Dihydroxyphenylacetaldehyde:NADP+ oxidoreductase, no gene assigned.
- H2O + NADP + Sinapaldehyde -> NADPH + H+ + Sinapate in the cytosol. sinapoyl aldehyde:NADP oxidoreductase, no gene assigned.